AGORA 1.03 Varibaculum cambriense DSM 15806: Reactions with no subsystem
Organism: Varibaculum cambriense DSM 15806
13 reactions and 34 genes.

- ADP [cytosol] + 4 H+ [extracellular space] + phosphate [cytosol] => ATP [cytosol] + H2O [cytosol] + 3 H+ [cytosol]. ATP synthase (four protons for one ATP), encoded by unknown gene and g.207318.CDS.182 and g.207318.CDS.77 and g.207318.CDS.308 and g.207318.CDS.618 and g.207318.CDS.194 and g.207318.CDS.110 and g.207318.CDS.713 and unknown gene.
- 2 H+ [cytosol] + 0.5 O2 [cytosol] + Ubiquinol-8 [cytosol] => H2O [cytosol] + 2 H+ [extracellular space] + Ubiquinone-8 [cytosol]. cytochrome oxidase bd (ubiquinol-8: 2 protons), encoded by (g.207318.CDS.388 and g.207318.CDS.320) or unknown genes and g.207318.CDS.896 and unknown genes and g.207318.CDS.499 and unknown gene and (g.207318.CDS.360 or g.207318.CDS.502) and unknown gene).
- Reduced ferredoxin + NADP+ => Oxidized ferredoxin + H+ + NADPH in the cytosol. frdo (EC 1.18.1.2), encoded by g.207318.CDS.324.
- Hydrogen [cytosol] + 2 H+ [cytosol] + Ubiquinone-8 [cytosol] => 2 H+ [extracellular space] + Ubiquinol-8 [cytosol]. hydrogenase (ubiquinone-8: 2 protons), encoded by (g.207318.CDS.1226 and g.207318.CDS.1343) or unknown genes and g.207318.CDS.1119 and g.207318.CDS.388 and unknown genes.
- 4.5 H+ [cytosol] + NADH [cytosol] + Ubiquinone-8 [cytosol] => 3.5 H+ [extracellular space] + NAD+ [cytosol] + Ubiquinol-8 [cytosol]. NADH dehydrogenase (ubiquinone-8 & 3.5 protons) (EC 1.6.5.3), encoded by g.207318.CDS.287 and g.207318.CDS.826 and g.207318.CDS.212 and g.207318.CDS.555 and g.207318.CDS.778 and g.207318.CDS.912 and g.207318.CDS.489 and g.207318.CDS.222 and g.207318.CDS.210 and g.207318.CDS.19 and g.207318.CDS.393 and g.207318.CDS.587 and g.207318.CDS.5 and g.207318.CDS.15.
- 2 H+ [cytosol] + Menaquinol 8 [cytosol] + 0.5 O2 [cytosol] => H2O [cytosol] + 2 H+ [extracellular space] + Menaquinone 8 [cytosol]. cytochrome oxidase bd (menaquinol-8: 2 protons), encoded by g.207318.CDS.388 or g.207318.CDS.320 or g.207318.CDS.896.
- Hydrogen [cytosol] + 2 H+ [cytosol] + Menaquinone 8 [cytosol] => 2 H+ [extracellular space] + Menaquinol 8 [cytosol]. Hydrogenase (menaquinone8: 2 protons), encoded by g.207318.CDS.1343 and g.207318.CDS.1226.
- Dimethyl sulfoxide + Menaquinol 8 => Dimethyl sulfide + H2O + Menaquinone 8 in the cytosol. Dimethyl sulfoxide reductase (Menaquinol 8), encoded by g.207318.CDS.16 and g.207318.CDS.152 and g.207318.CDS.717.
- 0.0030965 10-Formyltetrahydrofolate + 0.0030965 2-Demethylmenaquinone 8 + 0.0030965 5-Methyltetrahydrofolate + 0.0030965 acyl carrier protein + 0.025011 Peptidoglycan polymer (n subunits) + 0.0030965 Adenosylcobalamin + 0.42793 L-alanine + 0.0030965 S-Adenosyl-L-methionine + 0.2467 L-argininium(1+) + 0.20083 L-asparagine + 0.20083 L-aspartate(1-) + 40.1102 ATP + 0.0030965 calcium(2+) + 0.0030965 Chloride + 0.010648 cardiolipin (tetraoctadecanoyl, n-C18:0) + 0.010648 cardiolipin (14-methyl-hexadecanoyl, anteiso-C17) + 0.010648 cardiolipin (15-methyl-hexadecanoyl, iso-C17) + 0.0030965 CoA + 0.0030965 Co2+ + 0.025011 core oligosaccharide lipid A + 0.084104 CTP + 0.0030965 Cu2+ + 0.076146 L-cysteine + 0.014921 dATP + 0.017119 dCTP + 0.017119 dGTP + DNA replication + 0.014921 dTTP + 0.0030965 FAD + 0.0030965 Fe2+ + 0.0030965 Fe3+ + 0.21909 L-glutamine + 0.21909 L-glutamate(1-) + 0.50987 Glycine + 0.0030965 Reduced glutathione + 0.13541 GTP + 35.5403 H2O + 0.079264 L-histidine + 0.2418 L-isoleucine + 0.0030965 potassium + 0.37539 L-leucine + 0.28544 L-lysinium(1+) + 0.1278 L-methionine + 0.0030965 magnesium + 0.0030965 Mn2+ + 0.0030965 Menaquinone 8 + 0.0030965 NAD+ + 0.0030965 NADP+ + 0.010648 phosphatidylethanolamine (dioctadecanoyl, n-C18:0) + 0.010648 Phosphatidylethanolamine (14-methyl-hexadecanoyl, anteiso-C17) + 0.010648 Phosphatidylethanolamine (15-methyl-hexadecanoyl, iso-C17) + 0.010648 Phosphatidylglycerol (dioctadecanoyl, n-C18:0) + 0.010648 Phosphatidylglycerol (14-methyl-hexadecanoyl, anteiso-C17) + 0.010648 Phosphatidylglycerol (15-methyl-hexadecanoyl, iso-C17) + 0.15452 L-phenylalanine + 0.0030965 Protoheme + 0.18435 L-proline + Protein biosynthesis + 0.0030965 Putrescine + 0.0030965 Pyridoxal 5-phosphate + 0.0030965 Ubiquinone-8 + 0.0030965 Riboflavin + RNA transcription + 0.17946 L-serine + 0.0030965 Siroheme + 0.0030965 sulfate + 0.0030965 Spermidine + 0.0030965 5,6,7,8-Tetrahydrofolate + 0.0030965 Thiamine diphosphate + 0.21107 L-threonine + 0.047202 L-tryptophan + 0.12068 L-tyrosine + 0.025011 Undecaprenyl diphosphate + 0.090832 UTP + 0.35223 L-valine + 0.0030965 Zinc => 0.025011 Peptidoglycan polymer (n-1 subunits) + 40 ADP + 0.0030965 apoprotein + Produced biomass + 0.0030965 Cobinamide + 0.0030965 5,6-Dimethylbenzimidazole + 40 H+ + 39.9969 phosphate + 0.4846 Diphosphate in the cytosol. biomass375, no gene assigned.
- H+ + Menaquinol 8 + Trimethylamine N-oxide => H2O + Menaquinone 8 + trimethylamine in the cytosol. Trimethylamine N-oxide reductase (menaquinol 8), encoded by g.207318.CDS.152 and g.207318.CDS.717 and g.207318.CDS.16.
- 2-Demethylmenaquinol 8 + Dimethyl sulfoxide => 2-Demethylmenaquinone 8 + Dimethyl sulfide + H2O in the cytosol. Dimethyl sulfoxide reductase (Demethylmenaquinol 8), encoded by g.207318.CDS.16 and g.207318.CDS.152 and g.207318.CDS.717.
- 2-Demethylmenaquinone 8 + Hydrogen => 2-Demethylmenaquinol 8 in the cytosol. Hydrogenase (Demethylmenaquinone-8: 2 protons) (EC 1.18.99.1), encoded by g.207318.CDS.1343 and g.207318.CDS.1226.
- 2-Demethylmenaquinol 8 + H+ + Trimethylamine N-oxide => 2-Demethylmenaquinone 8 + H2O + trimethylamine in the cytosol. Trimethylamine N-oxide reductase (demethylmenaquinol 8), encoded by g.207318.CDS.717 and g.207318.CDS.152 and g.207318.CDS.16.